AGORA2 Sarcina nov ERR1203929: Biotin metabolism
Organism: Sarcina nov ERR1203929
3 reactions and 5 genes.

reaction | equation | compartment | EC | gene rule | PMID
BTNCLi: biotin-carboxyl-carrier-protein:carbon-dioxide ligase (ADP-forming) | Holocarboxylase (biotin covalent bound to Lys residue of apoC) + ATP + Bicarbonate → ADP + Carboxybiotin-carboxyl-carrier protein + H+ + phosphate | cytosol | - | unknown gene and ERR1203929.contigs.RAST.CDS.1496 and ERR1203929.contigs.RAST.CDS.1494 and ERR1203929.contigs.RAST.CDS.2420 | -
DBTS: dethiobiotin synthase | ATP + CO2 + 7,8-Diaminononanoate → ADP + Dethiobiotin + 3 H+ + phosphate | cytosol | 6.3.3.3 | ERR1203929.contigs.RAST.CDS.350 | -
BTS4: Biotin synthase | S-Adenosyl-L-methionine + Dethiobiotin + Sulfur → Biotin + 5-Deoxyadenosine + H+ + L-methionine | cytosol | 2.8.1.6 | ERR1203929.contigs.RAST.CDS.351 | -